One subsystem of AGORA 1.03 Streptococcus sp. I-G2, a genome-scale metabolic model of Streptococcus sp. I-G2: 11 reactions and 10 genes.

- N6-(1,2-Dicarboxyethyl)-AMP <=> AMP + Fumarate in the cytosol. adenylsuccinate lyase (EC 4.3.2.2), encoded by 1156431.4.peg.1463.
- (S)-2-[5-Amino-1-(5-phospho-D-ribosyl)imidazole-4-carboxamido]succinate <=> 5-Amino-1-(5-Phospho-D-ribosyl)imidazole-4-carboxamide + Fumarate in the cytosol. adenylosuccinate lyase (EC 4.3.2.2), encoded by 1156431.4.peg.1463.
- 10-Formyltetrahydrofolate + 5-Amino-1-(5-Phospho-D-ribosyl)imidazole-4-carboxamide <=> 5-Formamido-1-(5-phospho-D-ribosyl)imidazole-4-carboxamide + 5,6,7,8-Tetrahydrofolate in the cytosol. Phosphoribosylaminoimidazolecarboxamide Formyltransferase (EC 2.1.2.3), encoded by 1156431.4.peg.1450 and 1156431.4.peg.1450.
- Water + IMP <=> 5-Formamido-1-(5-phospho-D-ribosyl)imidazole-4-carboxamide in the cytosol. IMP Cyclohydrolase (EC 2.1.2.3, 3.5.4.10), encoded by 1156431.4.peg.1450 and 1156431.4.peg.1450.
- L-glutamine + Water + 5-Phospho-alpha-D-ribose 1-diphosphate => L-glutamate(1-) + Diphosphate + 5-Phospho-beta-D-ribosylamine in the cytosol. Glutamine Phosphoribosyldiphosphate Amidotransferase (EC 2.4.2.14), encoded by 1156431.4.peg.1447.
- ATP + Glycine + 5-Phospho-beta-D-ribosylamine => ADP + N1-(5-Phospho-D-ribosyl)glycinamide + proton + hydrogenphosphate in the cytosol. phosphoribosylglycinamide synthetase, encoded by 1156431.4.peg.1457.
- 10-Formyltetrahydrofolate + N1-(5-Phospho-D-ribosyl)glycinamide => N2-Formyl-N1-(5-phospho-D-ribosyl)glycinamide + proton + 5,6,7,8-Tetrahydrofolate in the cytosol. phosphoribosylglycinamide formyltransferase, irreversible, encoded by 1156431.4.peg.1449.
- ATP + N2-Formyl-N1-(5-phospho-D-ribosyl)glycinamide + L-glutamine + Water => ADP + 2-(Formamido)-N1-(5-phospho-D-ribosyl)acetamidine + L-glutamate(1-) + proton + hydrogenphosphate in the cytosol. Phosphoribosylformylglycinamidine Synthase (EC 6.3.5.3), encoded by 1156431.4.peg.1446 and 1156431.4.peg.1446.
- ATP + 2-(Formamido)-N1-(5-phospho-D-ribosyl)acetamidine => ADP + 5-amino-1-(5-phospho-D-ribosyl)imidazole + 2 proton + hydrogenphosphate in the cytosol. phosphoribosylaminoimidazole synthase (EC 6.3.3.1), encoded by 1156431.4.peg.1448.
- 5-amino-1-(5-phospho-D-ribosyl)imidazole + ATP + Bicarbonate => 5-amino-1-(5-phospho-D-ribosyl)imidazole-4-carboxylate + ADP + proton + hydrogenphosphate in the cytosol. Phosphoribosylaminoimidazole carboxylase, encoded by 1156431.4.peg.1458 and 1156431.4.peg.1459.
- 5-amino-1-(5-phospho-D-ribosyl)imidazole-4-carboxylate + L-aspartate(1-) + ATP => (S)-2-[5-Amino-1-(5-phospho-D-ribosyl)imidazole-4-carboxamido]succinate + ADP + proton + hydrogenphosphate in the cytosol. phosphoribosylaminoimidazolesuccinocarboxamide synthase (EC 6.3.2.6), encoded by 1156431.4.peg.1445.

Genes: 1156431.4.peg.1463, 1156431.4.peg.1450, 1156431.4.peg.1458, 1156431.4.peg.1459, 1156431.4.peg.1449, 1156431.4.peg.1447, 1156431.4.peg.1457, 1156431.4.peg.1448, 1156431.4.peg.1445, 1156431.4.peg.1446

Subsystem: Purine synthesis